Tropane, piperidine and pyridine alkaloid biosynthesis in Pseudomonas sp. UW4
Subsystem of Path2Models BMID000000142352, a genome-scale metabolic model of Pseudomonas sp. UW4. It holds 2 reactions and 6 genes.
The model assigns no subsystems; reactions are grouped by the KEGG pathway of their KEGG reaction, so a group may be only a fragment of its pathway. Arrows are two-way because the pipeline did not curate directions.

1. L-Phenylalanine:2-oxoglutarate aminotransferase (MNXR32168_i), EC 2.6.1.1, 2.6.1.24, 2.6.1.42, 2.6.1.5, 2.6.1.57, 2.6.1.58, 2.6.1.60, 2.6.1.7, 2.6.1.9
   2-oxoglutarate + L-phenylalanine ⇌ keto-phenylpyruvate + L-glutamate  (intracellular)
   Genes: PputUW4_03469 or PputUW4_03915 or PputUW4_00792 or PputUW4_01361 or PputUW4_01810 or PputUW4_03334
   KEGG R00694

2. L-phenylalanine:pyruvate aminotransferase (MNXR8072_i), EC 2.6.1.58
   pyruvate + L-phenylalanine ⇌ keto-phenylpyruvate + L-alanine zwitterion  (intracellular)
   Genes: PputUW4_00792 or PputUW4_01361 or PputUW4_01810 or PputUW4_03334 or PputUW4_03469 or PputUW4_03915
   KEGG R00692

Genes: PputUW4_03469, PputUW4_03915, PputUW4_00792, PputUW4_01361, PputUW4_01810, PputUW4_03334